De Novo Triacylglycerol Biosynthesis TG(22:0/22:0/16:0) (PW160103)

Organism: Bos taurus
Category: Metabolic
Propagated by homology from PW027377

Description:
A triglyceride (TG, triacylglycerol, TAG, or triacylglyceride) is an ester derived from glycerol and three fatty acids. Triglycerides are the main constituents of body fat in humans and other animals, as well as vegetable fat. They are also present in the blood to enable the bidirectional transference of adipose fat and blood glucose from the liver, and are a major component of human skin oils. (Wikipedia) De novo biosynthesis of triglycerides is also known as the phosphatidic acid pathway, and it is mainly associated with the liver and adipose tissue. All membrane-localized enzymes are coloured dark green in the image. First, dihydroxyacetone phosphate (or glycerone phosphate) from glycolysis is used by the cytosolic enzyme glycerol-3-phosphate dehydrogenase [NAD(+)] to synthesize sn-glycerol 3-phosphate. Second, the mitochondrial outer membrane enzyme glycerol-3-phosphate acyltransferase esterifies an acyl-group to the sn-1 position of sn-glycerol 3-phosphate to form 1-acyl-sn-glycerol 3-phosphate (lysophosphatidic acid or LPA). The next three steps are localized to the endoplasmic reticulum membrane. The enzyme 1-acyl-sn-glycerol-3-phosphate acyltransferase converts LPA into phosphatidic acid (1,2-diacyl-sn-glycerol 3-phosphate) by esterifying an acyl-group to the sn-2 position of the glycerol backbone. Next, magnesium-dependent phosphatidate phosphatase catalyzes the conversion of phosphatidic acid into diacylglycerol. Last, the enzyme diacylglycerol O-acyltransferase synthesizes triacylglycerol from diacylglycerol and a fatty acyl-CoA.

Proteins:
Glycerol-3-phosphate dehydrogenase [NAD(+)], cytoplasmic (GPD1, Q5EA88)

Metabolites:
Coenzyme A; DG(22:0/22:0/0:0); Dihydroxyacetone phosphate; Docosanoyl-CoA; Glycerol 3-phosphate; Hydrogen Ion; LysoPA(22:0/0:0); NAD; NADH; PA(22:0/22:0); Phosphate; TG(22:0/22:0/16:0); Water

Reactions among these elements:
1. Dihydroxyacetone phosphate + NADH => Glycerol 3-phosphate + NAD; catalysed by Glycerol-3-phosphate dehydrogenase [NAD(+)], cytoplasmic (GPD1)
2. Docosanoyl-CoA + Glycerol 3-phosphate => Coenzyme A + LysoPA(22:0/0:0); catalysed by Glycerol-3-phosphate acyltransferase (GNPAT)
3. LysoPA(22:0/0:0) + Docosanoyl-CoA => Coenzyme A + PA(22:0/22:0); catalysed by 1-Acyl-sn-glycerol-3-phosphate acyltransferase (AGPAT1)
4. PA(22:0/22:0) + Water => DG(22:0/22:0/0:0) + Phosphate; catalysed by Phosphatidate phosphatase